# Cardiolipin Biosynthesis CL(i-15:0/i-15:0/i-16:0/i-21:0) (PW451805)

Organism: Homo sapiens
Category: Metabolic

## Description
Cardiolipin (CL) is an important component of the inner mitochondrial membrane where it constitutes about 20% of the total lipid composition. It is essential for the optimal function of numerous enzymes that are involved in mitochondrial energy metabolism (Wikipedia). Cardiolipin biosynthesis occurs mainly in the mitochondria, but there also exists an alternative synthesis route for CDP-diacylglycerol that takes place in the endoplasmic reticulum. This second route may supplement this pathway. All membrane-localized enzymes are coloured dark green in the image. First, dihydroxyacetone phosphate (or glycerone phosphate) from glycolysis is used by the cytosolic enzyme glycerol-3-phosphate dehydrogenase [NAD(+)] to synthesize sn-glycerol 3-phosphate. Second, the mitochondrial outer membrane enzyme glycerol-3-phosphate acyltransferase esterifies an acyl-group to the sn-1 position of sn-glycerol 3-phosphate to form 1-acyl-sn-glycerol 3-phosphate (lysophosphatidic acid or LPA). Third, the enzyme 1-acyl-sn-glycerol-3-phosphate acyltransferase converts LPA into phosphatidic acid (PA or 1,2-diacyl-sn-glycerol 3-phosphate) by esterifying an acyl-group to the sn-2 position of the glycerol backbone. PA is then transferred to the inner mitochondrial membrane to continue cardiolipin synthesis. Fourth, magnesium-dependent phosphatidate cytidylyltransferase catalyzes the conversion of PA into CDP-diacylglycerol. Fifth, CDP-diacylglycerol--glycerol-3-phosphate 3-phosphatidyltransferase synthesizes phosphatidylglycerophosphate (PGP). Sixth, phosphatidylglycerophosphatase and protein-tyrosine phosphatase dephosphorylates PGP to form phosphatidylglycerol (PG). Last, cardiolipin synthase catalyzes the synthesis of cardiolipin by transferring a phosphatidyl group from a second CDP-diacylglycerol to PG. It requires a divalent metal cation cofactor.

## Proteins
Glycerol-3-phosphate dehydrogenase [NAD(+)], cytoplasmic (GPD1, P21695); 1-Acyl-sn-glycerol-3-phosphate acyltransferase epsilon (AGPAT5, Q9NUQ2); Phosphatidate cytidylyltransferase 2 (CDS2, O95674); CDP-diacylglycerol--glycerol-3-phosphate 3-phosphatidyltransferase, mitochondrial (PGS1, Q32NB8); Phosphatidylglycerophosphatase and protein-tyrosine phosphatase 1 (PTPMT1, Q8WUK0); Cardiolipin synthase (CRLS1, Q9UJA2); Glycerol-3-phosphate acyltransferase

## Genes in the diagram
GPAM

## Metabolites
CDP-DG(i-15:0/i-15:0); CDP-DG(i-16:0/i-21:0); Coenzyme A; Cytidine monophosphate; Cytidine triphosphate; Dihydroxyacetone phosphate; Glycerol 3-phosphate; Hydrogen Ion; Isopentadecanoyl-CoA; LysoPA(i-15:0/0:0); NAD; NADH; PA(i-15:0/i-15:0); PG(16:0/16:0); Phosphate; Pyrophosphate; Water

## Reactions among these elements
1. Dihydroxyacetone phosphate + NADH => Glycerol 3-phosphate + NAD; catalysed by Glycerol-3-phosphate dehydrogenase [NAD(+)], cytoplasmic (GPD1)
2. Isopentadecanoyl-CoA + Glycerol 3-phosphate => Coenzyme A + LysoPA(i-15:0/0:0); catalysed by Glycerol-3-phosphate acyltransferase

## References
PMID 16678169, PMID 21173190, PMID 22409430, PMID 18238778, PMID 16460752